Selenocompound metabolism in Kitasatospora setae (strain ATCC 33774 / DSM 43861 / JCM 3304 / KCC A-0304 / NBRC 14216 / KM-6054)
Subsystem of Path2Models BMID000000141454, a genome-scale metabolic model of Kitasatospora setae (strain ATCC 33774 / DSM 43861 / JCM 3304 / KCC A-0304 / NBRC 14216 / KM-6054). It holds 10 reactions and 13 genes.
The model assigns no subsystems; reactions are grouped by the KEGG pathway of their KEGG reaction, so a group may be only a fragment of its pathway. Arrows are two-way because the pipeline did not curate directions.

1. Hydrogen selenide:NADP+ oxidoreductase (MNXR15372_i), EC 1.8.1.2, 1.8.1.9
   2 H(+) + 3 H2O + 3 NADP(+) + hydrogen selenide ⇌ 5 H(+) + selenous acid + 3 NADPH  (intracellular)
   Genes: KSE_39080

2. R09367 (MNXR61124_i)
   H(+) + selenous acid + 4 glutathione ⇌ glutathione disulfide(2-) + 3 H2O + selenodiglutathione(2-)  (intracellular)

3. L-selenocysteine selenide-lyase (L-alanine-forming) (MNXR57189_i), EC 4.4.1.16
   H(+) + L-alanine zwitterion + an oxidized electron acceptor + hydrogen selenide ⇌ AH2 + L-selenocysteine zwitterion  (intracellular)
   Genes: KSE_04580 or KSE_55650

4. ATP:selenate adenylyltransferase (MNXR55908_i), EC 2.7.7.4
   2 H(+) + selenic acid + ATP ⇌ 2 H(+) + diphosphate(3-) + adenosine 5'-phosphoselenate  (intracellular)
   Genes: KSE_19850 or MetaCyc_GJFD_1970_MONOMER or MetaCyc_GJFD_1971_MONOMER

5. Selenomethionine:tRNAMet ligase (AMP-forming) (MNXR59708_i), EC 6.1.1.10
   diphosphate(3-) + AMP + Sem-tRNA(Met) ⇌ L-selenomethionine + ATP + tRNA(Met)  (intracellular)
   Genes: KSE_17890 or KSE_30040 or KSE_46230

6. Selenomethionine methanethiol-lyase (deaminating) (MNXR59707_i), EC 4.4.1.1, 4.4.1.11
   NH4(+) + 2-oxobutanoate + methylselenol ⇌ L-selenomethionine + H2O  (intracellular)
   Genes: KSE_61340

7. 5-methyltetrahydropteroyltri-L-glutamate:L-selenohomocysteine Se-methyltransferase (MNXR61122_i), EC 2.1.1.13, 2.1.1.14
   5 H(+) + L-selenomethionine + tetrahydropteroyltri-L-glutamate(4-) ⇌ 5 H(+) + selenohomocysteine + 5-methyltetrahydropteroyltri-L-glutamate(4-)  (intracellular)
   Genes: KSE_66510 or KSE_75210

8. Selenocystathionine L-homocysteine-lyase (deaminating) (MNXR15847_i), EC 4.4.1.8
   2 H(+) + NH4(+) + pyruvate + selenohomocysteine ⇌ 2 H(+) + L-selenocystathionine + H2O  (intracellular)
   Genes: KSE_64580

9. Se-methyl-L-selenocysteine methaneselenol-lyase (deaminating; pyruvate-forming) (MNXR61123_i), EC 4.4.1.16
   H2O + Se-methyl-L-selenocysteine zwitterion ⇌ NH4(+) + pyruvate + methylselenol  (intracellular)
   Genes: KSE_04580 or KSE_55650

10. methaneselenol:NADP+ oxidoreductase (MNXR61128_i), EC 1.8.1.9
   2 H2O + 2 NADP(+) + methylselenol ⇌ 2 H(+) + Methylselenic acid + 2 NADPH  (intracellular)
   Genes: KSE_39080

Genes: KSE_39080, KSE_61340, KSE_17890, KSE_30040, KSE_46230, KSE_04580, KSE_55650, KSE_19850, MetaCyc_GJFD_1970_MONOMER, MetaCyc_GJFD_1971_MONOMER, KSE_64580, KSE_66510, KSE_75210